Faecalibacterium prausnitzii M21/2 (cgj-tang/MAMBO_MCMC_run): Nucleotide Salvage Pathway
Organism: Faecalibacterium prausnitzii M21/2
63 reactions and 33 genes.
The model file names no subsystems; reactions are grouped by the subsystem or pathway that their identifiers have in BiGG, VMH, KEGG or MetaCyc, so a group may be only a fragment of its pathway.

reaction | equation | compartment | EC | gene rule | PMID
adenylate kinase | AMP + ATP <-> 2 ADP | cytosol | 2.7.4.3 | 411485.10.peg.691 | -
adentylate kinase (GTP) | AMP + GTP <-> ADP + GDP | cytosol | 2.7.4.3 | 411485.10.peg.691 | -
adenylate cyclase | ATP -> 3',5'-cyclic AMP(1-) + Diphosphate | cytosol | 4.6.1.1 | g.1374.peg.1736 or g.1374.peg.1736 | -
ADPribose diphosphatase | ADPribose + Water -> AMP + 2 proton + alpha-D-Ribose 5-phosphate | cytosol | 3.6.1.13 | g.1374.peg.257 | -
cytidylate kinase (CMP) | ATP + CMP <-> ADP + CDP | cytosol | 2.7.4.14, 2.7.4.25 | g.1374.peg.2355 or g.1374.peg.1082 | -
nucleoside-diphosphate kinase (ATP:CDP) | ATP + CDP <-> ADP + CTP | cytosol | 3.6.1.6 | - | -
ribonucleoside-triphosphate reductase (CTP) | CTP + Reduced thioredoxin -> dCTP + Water + Oxidized thioredoxin | cytosol | 1.17.4.2 | g.1374.peg.25 | -
nucleoside-diphosphate kinase (ATP:dCDP) | ATP + dCDP <-> ADP + dCTP | cytosol | 2.7.4.6 | - | -
ribonucleoside-diphosphate reductase (CDP) | CDP + Reduced thioredoxin -> dCDP + Water + Oxidized thioredoxin | cytosol | 1.7.14.1 | g.1374.peg.2642 or g.1374.peg.2771 | -
cytidylate kinase (dCMP) | ATP + dCMP <-> ADP + dCDP | cytosol | 2.7.4.14 | g.1374.peg.2355 or g.1374.peg.1082 | -
deoxyguanylate kinase (dGMP:ATP) | ATP + dGMP <-> ADP + dGDP | cytosol | 1.14.99.25 | g.1374.peg.1496 or g.1374.peg.1496 | -
Nucleoside-diphosphate kinase (ATP:dGDP) | ATP + dGDP <-> ADP + dGTP | cytosol | 2.7.4.6 | - | -
Nucleoside triphosphate tripolyhydrolase | dGTP + Water -> Deoxyguanosine + triphosphate(5-) | cytosol | 3.1.5.1 | g.1374.peg.1630 | -
purine-nucleoside phosphorylase (Deoxyguanosine) | Deoxyguanosine + hydrogenphosphate <-> 2-Deoxy-D-ribose 1-phosphate + Guanine | cytosol | 3.4.2.1 | g.1374.peg.271 or g.1374.peg.2404 or g.1374.peg.2504 | -
deoxyuridine phosphorylase | Deoxyuridine + hydrogenphosphate <-> 2-Deoxy-D-ribose 1-phosphate + uracil | cytosol | 2.4.2.1, 2.4.2.2, 2.4.2.3 | g.1374.peg.2404 or g.1374.peg.2504 or g.1374.peg.271 or g.1374.peg.651 | -
purine-nucleoside phosphorylase (Deoxyadenosine) | 2-deoxyadenosine + hydrogenphosphate <-> 2-Deoxy-D-ribose 1-phosphate + Adenine | cytosol | 3.4.2.1 | g.1374.peg.2504 or g.1374.peg.2404 or g.1374.peg.271 | -
purine-nucleoside phosphorylase (Deoxyinosine) | Deoxyinosine + hydrogenphosphate <-> 2-Deoxy-D-ribose 1-phosphate + Hypoxanthine | cytosol | 3.4.2.1 | g.1374.peg.2504 or g.1374.peg.2404 or g.1374.peg.271 | -
hypoxanthine phosphoribosyltransferase (Hypoxanthine) | Hypoxanthine + 5-Phospho-alpha-D-ribose 1-diphosphate -> IMP + Diphosphate | cytosol | 2.4.2.8 | g.1374.peg.65 | -
5'-nucleotidase (IMP) | Water + IMP -> Inosine + hydrogenphosphate | cytosol | 3.1.3.5 | g.1374.peg.1034 or g.1374.peg.1573 or g.1374.peg.2215 | -
purine-nucleoside phosphorylase (Inosine) | Inosine + hydrogenphosphate <-> Hypoxanthine + alpha-D-Ribose 1-phosphate | cytosol | 3.4.2.1 | g.1374.peg.2504 or g.1374.peg.2404 or g.1374.peg.271 | -
purine-nucleoside phosphorylase (Adenosine) | Adenosine + hydrogenphosphate <-> Adenine + alpha-D-Ribose 1-phosphate | cytosol | 3.4.2.1 | g.1374.peg.271 or g.1374.peg.2504 or g.1374.peg.2404 | -
adenine deaminase | Adenine + Water + proton -> Hypoxanthine + Ammonium | cytosol | 3.5.4.2 | g.1374.peg.564 | -
adenine phosphoribosyltransferase | Adenine + 5-Phospho-alpha-D-ribose 1-diphosphate -> AMP + Diphosphate | cytosol | 2.4.2.7 | g.1374.peg.2265 | -
purine-nucleoside phosphorylase (Guanosine) | Guanosine + hydrogenphosphate <-> Guanine + alpha-D-Ribose 1-phosphate | cytosol | 3.4.2.1 | g.1374.peg.271 or g.1374.peg.2504 or g.1374.peg.2404 | -
guanine phosphoribosyltransferase | Guanine + 5-Phospho-alpha-D-ribose 1-diphosphate -> GMP + Diphosphate | cytosol | 2.4.2.8 | g.1374.peg.65 | -
guanylate kinase (GMP:ATP) | ATP + GMP <-> ADP + GDP | cytosol | 2.7.4.8 | g.1374.peg.1496 or g.1374.peg.1496 | -
5'-nucleotidase (GMP) | GMP + Water -> Guanosine + hydrogenphosphate | cytosol | 3.1.3.5 | g.1374.peg.1034 or g.1374.peg.1573 or g.1374.peg.2215 | -
purine-nucleoside phosphorylase (Xanthosine) | hydrogenphosphate + xanthosine <-> alpha-D-Ribose 1-phosphate + Xanthine | cytosol | 3.4.2.1 | g.1374.peg.271 or g.1374.peg.2404 or g.1374.peg.2504 | -
pyrimidine-nucleoside phosphorylase (uracil) | hydrogenphosphate + Uridine <-> alpha-D-Ribose 1-phosphate + uracil | cytosol | 2.4.2.2 | g.1374.peg.651 | -
uracil phosphoribosyltransferase | 5-Phospho-alpha-D-ribose 1-diphosphate + uracil -> Diphosphate + UMP | cytosol | 2.4.2.9 | Unknown and g.1374.peg.342 | -
5'-nucleotidase (UMP) | Water + UMP -> hydrogenphosphate + Uridine | cytosol | 3.1.3.5 | g.1374.peg.1573 or g.1374.peg.1034 or g.1374.peg.2215 | -
uridine kinase (ATP:Uridine) | ATP + Uridine -> ADP + proton + UMP | cytosol | 2.7.1.48 | g.1374.peg.1753 or g.1374.peg.2676 | -
UMP kinase | ATP + UMP <-> ADP + UDP | cytosol | 2.7.4.14, 2.7.4.22, 2.7.4.4 | 411485.10.peg.1548 | -
uridine kinase (GTP:Uridine) | GTP + Uridine -> GDP + proton + UMP | cytosol | 2.7.1.48 | g.1374.peg.1753 or g.1374.peg.2676 | -
nucleoside-diphosphate kinase (ATP:GDP) | ATP + GDP <-> ADP + GTP | cytosol | 3.4.13.3 | - | -
nucleoside-diphosphate kinase (ATP:UDP) | ATP + UDP <-> ADP + UTP | cytosol | 3.6.1.6 | - | -
ribonucleoside-triphosphate reductase (UTP) | Reduced thioredoxin + UTP -> dUTP + Water + Oxidized thioredoxin | cytosol | 1.17.4.2 | g.1374.peg.25 | -
dUTP diphosphatase | dUTP + Water -> dUMP + proton + Diphosphate | cytosol | 3.6.1.-, 3.6.1.23, 3.6.1.9 | g.1374.peg.230 or g.1374.peg.834 | -
5'-nucleotidase (dUMP) | dUMP + Water -> Deoxyuridine + hydrogenphosphate | cytosol | 3.1.3.5 | g.1374.peg.2215 or g.1374.peg.1034 or g.1374.peg.1573 | -
deoxyuridine kinase (ATP:Deoxyuridine) | ATP + Deoxyuridine -> ADP + dUMP + proton | cytosol | 2.7.1.21 | g.1374.peg.1537 | -
Nucleoside-diphosphate kinase (ATP:dUDP) | ATP + dUDP <-> ADP + dUTP | cytosol | 2.7.4.6 | - | -
nicotinate-nucleotide adenylyltransferase | ATP + proton + Nicotinate D-ribonucleotide -> Deamino-NAD+ + Diphosphate | cytosol | 2.7.7.18 | 411485.10.peg.2754 | -
5'-nucleotidase (XMP) | Water + Xanthosine 5'-phosphate -> hydrogenphosphate + xanthosine | cytosol | 3.1.3.5 | g.1374.peg.1034 or g.1374.peg.1573 or g.1374.peg.2215 | -
5'-nucleotidase (dCMP) | dCMP + Water -> Deoxycytidine + hydrogenphosphate | cytosol | 3.1.3.5 | g.1374.peg.1034 or g.1374.peg.1573 or g.1374.peg.2215 | -
deoxycytidine deaminase | Deoxycytidine + Water + proton -> Deoxyuridine + Ammonium | cytosol | 3.5.4.14 | g.1374.peg.935 or g.1374.peg.1599 | -
5'-nucleotidase (CMP) | CMP + Water -> Cytidine + hydrogenphosphate | cytosol | 3.1.3.5 | g.1374.peg.1573 or g.1374.peg.1034 or g.1374.peg.2215 | -
cytidine deaminase | Cytidine + Water + proton -> Ammonium + Uridine | cytosol | 3.5.4.5 | g.1374.peg.935 or g.1374.peg.1599 | -
ATPcytidine 5-phosphotransferase | ATP + Cytidine -> ADP + CMP + proton | cytosol | 2.7.1.213, 2.7.1.48 | g.1374.peg.1753 or g.1374.peg.2676 | -
cytidine kinase (GTP) | Cytidine + GTP -> CMP + GDP + proton | cytosol | 2.7.1.48 | g.1374.peg.1753 or g.1374.peg.2676 | -
5'-nucleotidase (dAMP) | dAMP(2-) + Water -> 2-deoxyadenosine + hydrogenphosphate | cytosol | 3.1.3.5 | g.1374.peg.1034 or g.1374.peg.1573 or g.1374.peg.2215 | -
5'-nucleotidase (AMP) | AMP + Water -> Adenosine + hydrogenphosphate | cytosol | 3.1.3.5 | g.1374.peg.2215 or g.1374.peg.1573 or g.1374.peg.1034 | -
adenosine kinase | Adenosine + ATP -> ADP + AMP + proton | cytosol | 4.6.1.1 | g.1374.peg.1585 | -
5'-nucleotidase (dGMP) | dGMP + Water -> Deoxyguanosine + hydrogenphosphate | cytosol | 3.1.3.5 | g.1374.peg.1573 or g.1374.peg.1034 or g.1374.peg.2215 | -
ribonucleoside-diphosphate reductase (ADP) | ADP + Reduced thioredoxin -> dADP + Water + Oxidized thioredoxin | cytosol | 1.7.14.1 | g.1374.peg.2642 or g.1374.peg.2771 | -
Nucleoside-diphosphate kinase (ATP:dADP) | ATP + dADP <-> ADP + dATP | cytosol | 2.7.4.6 | - | -
ribonucleoside-diphosphate reductase (GDP) | GDP + Reduced thioredoxin -> dGDP + Water + Oxidized thioredoxin | cytosol | 1.7.14.1 | g.1374.peg.2642 or g.1374.peg.2771 | -
ribonucleoside-diphosphate reductase (UDP) | Reduced thioredoxin + UDP -> dUDP + Water + Oxidized thioredoxin | cytosol | 1.7.14.1 | g.1374.peg.2642 or g.1374.peg.2771 | -
ribonucleoside-triphosphate reductase (ATP) | ATP + Reduced thioredoxin -> dATP + Water + Oxidized thioredoxin | cytosol | 1.17.4.2 | g.1374.peg.25 | -
ribonucleoside-triphosphate reductase (GTP) | GTP + Reduced thioredoxin -> dGTP + Water + Oxidized thioredoxin | cytosol | 1.17.4.2 | g.1374.peg.25 | -
dTMP kinase | ATP + dTMP -> ADP + dTDP | cytosol | 1.4.3.3 | g.1374.peg.1130 | -
nucleoside-diphosphate kinase (ATP:dTDP) | ATP + dTDP <-> ADP + dTTP | cytosol | 3.6.1.6 | - | -
5'-nucleotidase (dTMP) | dTMP + Water -> hydrogenphosphate + Thymidine | cytosol | 3.1.3.5 | g.1374.peg.1034 or g.1374.peg.1573 or g.1374.peg.2215 | -
thymidine kinase (ATP:thymidine) | ATP + Thymidine -> ADP + dTMP + proton | cytosol | 2.7.1.145, 2.7.1.21 | g.1374.peg.1537 | -

Genes: g.1374.peg.564, 411485.10.peg.691, g.1374.peg.1736, g.1374.peg.1585, g.1374.peg.257, g.1374.peg.2265, g.1374.peg.935, g.1374.peg.1599, g.1374.peg.1753, g.1374.peg.2676, g.1374.peg.2355, g.1374.peg.1082, g.1374.peg.1496, g.1374.peg.1130, g.1374.peg.1537, g.1374.peg.2404, g.1374.peg.2504, g.1374.peg.271, g.1374.peg.651, g.1374.peg.230, g.1374.peg.834, g.1374.peg.65, 411485.10.peg.2754, g.1374.peg.2215, g.1374.peg.1034, g.1374.peg.1573, g.1374.peg.1630, g.1374.peg.2642, g.1374.peg.2771, g.1374.peg.25, 411485.10.peg.1548, Unknown, g.1374.peg.342